Pyrimidine metabolism in Clostridiales bacterium UBA738
Subsystem of 1950931.0 (lanl/friendlyNets), a genome-scale metabolic model of Clostridiales bacterium UBA738. It holds 52 reactions and 26 genes.
The model file names no subsystems; reactions are grouped by the subsystem or pathway that their identifiers have in BiGG, VMH, KEGG or MetaCyc, so a group may be only a fragment of its pathway.

1. ATP:CMP phosphotransferase (rxn00364_c0), EC 2.7.4.14, 2.7.4.25
   ATP + CMP + H+ <=> ADP + CDP  (cytosol)
   Genes: MCX7951980.1

2. ATP:CDP phosphotransferase (rxn00409_c0), EC 2.7.4.6
   ATP + CDP <=> ADP + CTP  (cytosol)
   Genes: MCX7950910.1

3. 2'-Deoxyuridine 5'-triphosphate:oxydized-thioredoxin 2'-oxidoreductase (rxn05235_c0), EC 1.17.4.2
   CTP + trdrd => trdox + H2O + dCTP  (cytosol)
   Genes: MCX7950805.1

4. ATP:dCDP phosphotransferase (rxn01673_c0), EC 2.7.4.6
   dCDP + ATP <=> dCTP + ADP  (cytosol)
   Genes: MCX7950910.1

5. dCTP:cytidine 5'-phosphotransferase (rxn01705_c0), EC 2.7.1.48
   Cytidine + dCTP <=> CMP + H+ + dCDP  (cytosol)
   Genes: MCX7951110.1 or MCX7951149.1

6. ATP:dCMP phosphotransferase (rxn01219_c0), EC 2.7.4.14, 2.7.4.25
   dCMP + ATP + H+ <=> ADP + dCDP  (cytosol)
   Genes: MCX7951980.1

7. dCTP:uridine 5'-phosphotransferase (rxn01674_c0), EC 2.7.1.48
   Uridine + dCTP <=> H+ + UMP + dCDP  (cytosol)
   Genes: MCX7951110.1 or MCX7951149.1

8. dATP:uridine 5'-phosphotransferase (rxn01129_c0), EC 2.7.1.48
   dATP + Uridine <=> dADP + H+ + UMP  (cytosol)
   Genes: MCX7951110.1 or MCX7951149.1

9. Uridine 5'-monophosphate phosphohydrolase (rxn00708_c0), EC 3.1.3.5
   H2O + UMP => Phosphate + Uridine  (cytosol)
   Genes: MCX7951049.1 or MCX7951984.1

10. dTTP:uridine 5'-phosphotransferase (rxn01516_c0), EC 2.7.1.48
   TTP + Uridine => dTDP + H+ + UMP  (cytosol)
   Genes: MCX7951110.1 or MCX7951149.1

11. dGTP:uridine 5'-phosphotransferase (rxn01370_c0), EC 2.7.1.48
   dGTP + Uridine <=> H+ + UMP + dGDP  (cytosol)
   Genes: MCX7951110.1 or MCX7951149.1

12. dUTP:uridine 5'-phosphotransferase (rxn01679_c0), EC 2.7.1.48
   Uridine + dUTP <=> H+ + UMP + dUDP  (cytosol)
   Genes: MCX7951110.1 or MCX7951149.1

13. ITP:uridine 5'-phosphotransferase (rxn00715_c0), EC 2.7.1.48
   ITP + Uridine <=> H+ + IDP + UMP  (cytosol)
   Genes: MCX7951149.1

14. ITP:cytidine 5'-phosphotransferase (rxn00707_c0), EC 2.7.1.48
   ITP + Cytidine <=> IDP + CMP + H+  (cytosol)
   Genes: MCX7951149.1

15. ATP:UMP phosphotransferase (rxn00119_c0), EC 2.7.4.14, 2.7.4.22, 2.7.4.4
   ATP + H+ + UMP => ADP + UDP  (cytosol)

16. dUTP:cytidine 5'-phosphotransferase (rxn01706_c0), EC 2.7.1.48
   dUTP + Cytidine <=> dUDP + CMP + H+  (cytosol)
   Genes: MCX7951110.1 or MCX7951149.1

17. ATP:dUDP phosphotransferase (rxn01678_c0), EC 2.7.4.6
   ATP + dUDP <=> ADP + dUTP  (cytosol)
   Genes: MCX7950910.1

18. dUTP nucleotidohydrolase (rxn01519_c0), EC 3.6.1.19, 3.6.1.23
   H2O + dUTP => PPi + 2 H+ + dUMP  (cytosol)
   Genes: MCX7951792.1

19. ATP:dUMP phosphotransferase (rxn01517_c0), EC 2.7.4.4, 2.7.4.9
   ATP + H+ + dUMP <=> ADP + dUDP  (cytosol)
   Genes: MCX7950510.1

20. 2'-Deoxyuridine 5'-monophosphate phosphohydrolase (rxn01521_c0), EC 3.1.3.5
   H2O + dUMP => Phosphate + Deoxyuridine  (cytosol)
   Genes: MCX7951984.1 or MCX7951049.1 or MCX7951984.1

21. ATP:deoxyuridine 5'-phosphotransferase (rxn01518_c0), EC 2.7.1.21
   ATP + Deoxyuridine => ADP + H+ + dUMP  (cytosol)
   Genes: MCX7951594.1

22. deoxyuridine:orthophosphate 2-deoxy-D-ribosyltransferase (rxn01799_c0), EC 2.4.2.1, 2.4.2.23, 2.4.2.3
   Phosphate + Deoxyuridine <=> Uracil + deoxyribose-1-phosphate  (cytosol)
   Genes: MCX7951298.1

23. uracil hydro-lyase (adding D-ribose 5-phosphate;pseudouridine-5'-phosphate-forming) (rxn00776_c0), EC 3.2.-.-, 4.2.1.70
   Uracil + ribose-5-phosphate => H2O + Pseudouridine 5'-phosphate  (cytosol)
   Genes: MCX7951075.1

24. UMP:diphosphate phospho-alpha-D-ribosyltransferase (rxn00711_c0), EC 2.4.2.9
   Uracil + PRPP => PPi + H+ + UMP  (cytosol)
   Genes: MCX7951448.1

25. dGTP:cytidine 5'-phosphotransferase (rxn01510_c0), EC 2.7.1.48
   dGTP + Cytidine <=> CMP + H+ + dGDP  (cytosol)
   Genes: MCX7951110.1 or MCX7951149.1

26. ATP:dTDP phosphotransferase (rxn01512_c0), EC 2.7.4.6
   ATP + dTDP <=> ADP + TTP  (cytosol)
   Genes: MCX7950910.1

27. dTTP:cytidine 5'-phosphotransferase (rxn01515_c0), EC 2.7.1.48
   TTP + Cytidine => CMP + H+ + dTDP  (cytosol)
   Genes: MCX7951110.1 or MCX7951149.1

28. ATP:dTMP phosphotransferase (rxn01513_c0), EC 2.7.4.12, 2.7.4.13, 2.7.4.9
   ATP + H+ + dTMP <=> ADP + dTDP  (cytosol)
   Genes: MCX7950510.1

29. UTP:uridine 5'-phosphotransferase (rxn00712_c0), EC 2.7.1.48
   UTP + Uridine => UDP + H+ + UMP  (cytosol)
   Genes: MCX7951110.1 or MCX7951149.1

30. GTP:uridine 5'-phosphotransferase (rxn00713_c0), EC 2.7.1.48
   GTP + Uridine => GDP + H+ + UMP  (cytosol)
   Genes: MCX7951149.1

31. ATP:uridine 5'-phosphotransferase (rxn00709_c0), EC 2.7.1.48
   ATP + Uridine => ADP + H+ + UMP  (cytosol)
   Genes: MCX7951149.1

32. dATP:cytidine 5'-phosphotransferase (rxn01128_c0), EC 2.7.1.48
   dATP + Cytidine <=> CMP + H+ + dADP  (cytosol)
   Genes: MCX7951110.1 or MCX7951149.1

33. NADPH:oxidized-thioredoxin oxidoreductase (rxn05289_c0), EC 1.6.4.5, 1.8.1.9
   NADPH + H+ + trdox <=> NADP + trdrd  (cytosol)
   Genes: MCX7951847.1

34. 2'-Deoxyuridine 5'-triphosphate:oxydized-thioredoxin 2'-oxidoreductase (rxn05236_c0), EC 1.17.4.2
   UTP + trdrd => H2O + dUTP + trdox  (cytosol)
   Genes: MCX7950805.1

35. ATP:2'-deoxy-5-hydroxymethylcytidine-5'-diphosphate phosphotransferase (rxn00107_c0), EC 2.7.4.6
   2'-Deoxy-5-hydroxymethylcytidine-5'-diphosphate + ATP => 2'-Deoxy-5-hydroxymethylcytidine-5'-triphosphate + ADP  (cytosol)
   Genes: MCX7950910.1

36. 2'-Deoxycytidine 5'-monophosphate phosphohydrolase (rxn01218_c0), EC 3.1.3.-, 3.1.3.5
   H2O + dCMP => Deoxycytidine + Phosphate  (cytosol)
   Genes: MCX7951984.1 or MCX7951049.1

37. dCMP aminohydrolase (rxn01217_c0), EC 3.5.4.12
   H2O + H+ + dCMP => dUMP + NH3  (cytosol)
   Genes: MCX7951449.1

38. (S)-Dihydroorotate amidohydrolase (rxn01465_c0), EC 3.5.2.3
   S-Dihydroorotate + H2O <=> N-Carbamoyl-L-aspartate + H+  (cytosol)
   Genes: MCX7950535.1

39. ATP:pseudouridine 5'-phosphotransferase (rxn02375_c0), EC 2.7.1.83
   Pseudouridine + ATP => Pseudouridine 5'-phosphate + ADP + H+  (cytosol)
   Genes: MCX7951074.1

40. Cytidine-5'-monophosphate phosphohydrolase (rxn00363_c0), EC 3.1.3.5, 3.1.3.91
   H2O + CMP => Phosphate + Cytidine  (cytosol)
   Genes: MCX7951049.1 or MCX7951984.1

41. GTP:cytidine 5'-phosphotransferase (rxn00369_c0), EC 2.7.1.-, 2.7.1.48
   GTP + Cytidine => GDP + CMP + H+  (cytosol)
   Genes: MCX7951149.1

42. ATP:cytidine 5'-phosphotransferase (rxn00365_c0), EC 2.7.1.-, 2.7.1.213, 2.7.1.48
   ATP + Cytidine => ADP + CMP + H+  (cytosol)
   Genes: MCX7951149.1

43. UTP:cytidine 5'-phosphotransferase (rxn00368_c0), EC 2.7.1.48
   UTP + Cytidine => UDP + CMP + H+  (cytosol)
   Genes: MCX7951149.1

44. P1,P4-bis(5'-uridyl)-tetraphosphate uridylohydrolase (rxn00714_c0), EC 3.6.1.17
   UppppU + H2O => UTP + H+ + UMP  (cytosol)
   Genes: MCX7950442.1

45. ATP:UDP phosphotransferase (rxn00117_c0), EC 2.7.4.6
   ATP + UDP <=> ADP + UTP  (cytosol)
   Genes: MCX7950910.1

46. hydrogen-carbonate:L-glutamine amido-ligase (ADP-forming, carbamate-phosphorylating) (rxn00414_c0), EC 6.3.5.5
   H2O + 2 ATP + L-Glutamine + H2CO3 => 2 ADP + Phosphate + L-Glutamate + 2 H+ + Carbamoylphosphate  (cytosol)
   Genes: MCX7951022.1 and MCX7951021.1

47. Carbamoyl-phosphate:L-aspartate carbamoyltransferase (rxn01018_c0), EC 2.1.3.2
   Carbamoylphosphate + L-Aspartate => Phosphate + H+ + N-Carbamoyl-L-aspartate  (cytosol)
   Genes: MCX7950536.1

48. (S)-dihydroorotate:NAD+ oxidoreductase (rxn01361_c0), EC 1.3.1.14, 1.3.3.2
   NAD + S-Dihydroorotate <=> NADH + H+ + Orotate  (cytosol)
   Genes: MCX7951870.1 or MCX7950533.1 or MCX7951871.1

49. Orotidine-5'-phosphate:diphosphate phospho-alpha-D-ribosyl-transferase (rxn01362_c0), EC 2.4.2.10
   Orotate + PRPP => PPi + H+ + Orotidylic acid  (cytosol)
   Genes: MCX7951869.1

50. orotidine-5'-phosphate carboxy-lyase (UMP-forming) (rxn00710_c0), EC 4.1.1.23
   Orotidylic acid + H+ => UMP + CO2  (cytosol)
   Genes: MCX7950534.1

51. Thymidylate 5'-phosphohydrolase (rxn01145_c0), EC 3.1.3.35, 3.1.3.5
   dTMP + H2O => Phosphate + Thymidine  (cytosol)
   Genes: MCX7951049.1 or MCX7951984.1

52. ATP:thymidine 5'-phosphotransferase (rxn01143_c0), EC 2.7.1.21
   ATP + Thymidine => ADP + H+ + dTMP  (cytosol)
   Genes: MCX7951594.1

Genes: MCX7951980.1, MCX7950910.1, MCX7951110.1, MCX7951149.1, MCX7951984.1, MCX7951049.1, MCX7950805.1, MCX7950534.1, MCX7951449.1, MCX7951869.1, MCX7950535.1, MCX7951074.1, MCX7951594.1, MCX7951075.1, MCX7951448.1, MCX7950536.1, MCX7950442.1, MCX7951022.1, MCX7951021.1, MCX7951870.1, MCX7950533.1, MCX7951871.1, MCX7950510.1, MCX7951298.1, MCX7951792.1, MCX7951847.1